adenosine nucleotides degradation I in Limosilactobacillus reuteri
Subsystem of I49 (AGStecher/OMM12-Resource), a genome-scale metabolic model of Limosilactobacillus reuteri. It holds 29 reactions and 5 genes.

1. Adenosine 5'-monophosphate phosphohydrolase, EC 3.1.3.5
   H2O + AMP -> Phosphate + Adenosine  (cytosol)
   Genes: QQR15034_1

2. Adenosine ribohydrolase, EC 3.2.2.1
   H2O + Adenosine -> Adenine + D-Ribose  (cytosol)
   Genes: QQR14079_1 or QQR14814_1 or QQR15487_1

3. Xanthosine ribohydrolase, EC 3.2.2.1
   H2O + Xanthosine <-> D-Ribose + XAN  (cytosol)
   Genes: QQR14079_1 or QQR14814_1

4. N-D-ribosylpurine ribohydrolase, EC 3.2.2.1
   H2O + Nebularine <-> D-Ribose + Purine  (cytosol)
   Genes: QQR14079_1 or QQR14814_1

5. N-D-ribosylpurine ribohydrolase, EC 3.2.2.1
   H2O + Nebularine <-> Purine + beta-D-Ribofuranose  (cytosol)
   Genes: QQR14079_1 or QQR14814_1

6. Adenosine ribohydrolase, EC 3.2.2.1
   H2O + Adenosine <-> Adenine + beta-D-Ribofuranose  (cytosol)
   Genes: QQR14079_1 or QQR14814_1 or QQR15487_1

7. Guanosine ribohydrolase, EC 3.2.2.1
   H2O + Guanosine <-> Guanine + beta-D-Ribofuranose  (cytosol)
   Genes: QQR14079_1 or QQR14814_1

8. Inosine ribohydrolase, EC 3.2.2.1
   H2O + Inosine <-> HYXN + beta-D-Ribofuranose  (cytosol)
   Genes: QQR14079_1 or QQR14814_1 or QQR15487_1

9. Xanthosine ribohydrolase, EC 3.2.2.1
   H2O + Xanthosine <-> XAN + beta-D-Ribofuranose  (cytosol)
   Genes: QQR14079_1 or QQR14814_1

10. Cytidine-5'-monophosphate phosphohydrolase, EC 3.1.3.5
   H2O + CMP -> Phosphate + Cytidine  (cytosol)
   Genes: QQR15034_1

11. Uridine 5'-monophosphate phosphohydrolase, EC 3.1.3.5
   H2O + UMP -> Phosphate + Uridine  (cytosol)
   Genes: QQR15034_1

12. Inosine 5'-monophosphate phosphohydrolase, EC 3.1.3.5
   H2O + IMP -> Phosphate + Inosine  (cytosol)
   Genes: QQR15034_1

13. Inosine ribohydrolase, EC 3.2.2.1
   H2O + Inosine -> D-Ribose + HYXN  (cytosol)
   Genes: QQR14079_1 or QQR14814_1 or QQR15487_1

14. IMP:NAD+ oxidoreductase, EC 1.1.1.205, 1.2.1.14
   H2O + NAD + IMP <-> H+ + NADH + XMP  (cytosol)
   Genes: QQR15473_1

15. Xanthosine 5'-phosphate phosphohydrolase, EC 3.1.3.5
   H2O + XMP -> Phosphate + Xanthosine  (cytosol)
   Genes: QQR15034_1

16. Guanosine 5'-monophosphate phosphohydrolase, EC 3.1.3.5
   H2O + GMP -> Phosphate + Guanosine  (cytosol)
   Genes: QQR15034_1

17. Guanosine ribohydrolase, EC 3.2.2.1
   H2O + Guanosine -> D-Ribose + Guanine  (cytosol)
   Genes: QQR14079_1 or QQR14814_1

18. Thymidylate 5'-phosphohydrolase, EC 3.1.3.5
   H2O + dTMP -> Phosphate + Thymidine  (cytosol)
   Genes: QQR15034_1

19. 2'-Deoxycytidine 5'-monophosphate phosphohydrolase, EC 3.1.3.5
   H2O + dCMP -> Phosphate + Deoxycytidine  (cytosol)
   Genes: QQR15034_1

20. 2'-Deoxyguanosine 5'-monophosphate phosphohydrolase, EC 3.1.3.5
   H2O + dGMP -> Phosphate + Deoxyguanosine  (cytosol)
   Genes: QQR15034_1

21. 2'-Deoxyadenosine 5'-monophosphate phosphohydrolase, EC 3.1.3.5
   H2O + dAMP -> Phosphate + Deoxyadenosine  (cytosol)
   Genes: QQR15034_1

22. 2'-Deoxyuridine 5'-monophosphate phosphohydrolase, EC 3.1.3.5
   H2O + dUMP -> Phosphate + Deoxyuridine  (cytosol)
   Genes: QQR15034_1

23. Nicotinamide ribonucleotide phosphohydrolase, EC 3.1.3.5
   H2O + Nicotinamide ribonucleotide -> Phosphate + N-Ribosylnicotinamide  (cytosol)
   Genes: QQR15034_1

24. N-Ribosylnicotinamide ribohydrolase, EC 3.2.2.1
   H2O + N-Ribosylnicotinamide -> H+ + D-Ribose + Nicotinamide  (cytosol)
   Genes: QQR14079_1 or QQR14814_1

25. N-ribosylnicotinamide ribohydrolase, EC 3.2.2.1
   H2O + N-Ribosylnicotinamide -> H+ + Nicotinamide + beta-D-Ribofuranose  (cytosol)
   Genes: QQR14079_1 or QQR14814_1

26. Nicotinate D-ribonucleotide phosphohydrolase, EC 3.1.3.5
   H2O + Nicotinate ribonucleotide -> Phosphate + Nicotinate D-ribonucleoside  (cytosol)
   Genes: QQR15034_1

27. 5'-ribonucleotide phosphohydrolase, EC 3.1.3.5
   H2O + 5'-Ribonucleotide -> Phosphate + H+ + Ribonucleoside  (cytosol)
   Genes: QQR15034_1

28. 5'-nucleotidase (dIMP), EC 3.1.3.5
   H2O + dIMP -> Phosphate + Deoxyinosine  (cytosol)
   Genes: QQR15034_1

29. 6-thioinosine 5'-monophosphate:NAD+ oxidoreductase, EC 1.1.1.205, 1.2.1.14
   H2O + NAD + 6-Thioinosine 5'-monophosphate <-> H+ + NADH + 6-Thioxanthine 5'-monophosphate  (cytosol)
   Genes: QQR15473_1